Fatty Acid Degradation in an organism or community that the file does not name
Subsystem of Pf_fromGenome_PpBiomass_gapfilled_ATPM_v6 (auz107/DS_Lab), a genome-scale metabolic model of an organism or community that the file does not name. It holds 5 reactions and 16 genes.
The model file names no subsystems; reactions are grouped by the subsystem or pathway that their identifiers have in BiGG, VMH, KEGG or MetaCyc, so a group may be only a fragment of its pathway.

1. (S)-3-Hydroxybutanoyl-CoA 3-epimerase (rxn02345_c0), EC 5.1.2.3
   (S)-3-Hydroxybutyryl-CoA ⇌ (R)-3-Hydroxybutanoyl-CoA  (cytosol_0)
   Genes: kb|g.392.peg.423 or kb|g.392.peg.4849

2. (S)-3-Hydroxybutanoyl-CoA:NAD+ oxidoreductase (rxn01451_c0), EC 1.1.1.211, 1.1.1.35
   (S)-3-Hydroxybutyryl-CoA + NAD ⇌ NADH + Acetoacetyl-CoA + H+  (cytosol_0)
   Genes: (kb|g.392.peg.423 or kb|g.392.peg.5337 or kb|g.392.peg.4849) and kb|g.392.peg.4849

3. Acetyl-CoA:acetyl-CoA C-acetyltransferase (rxn00178_c0), EC 2.3.1.9
   2 Acetyl-CoA ⇌ CoA + Acetoacetyl-CoA  (cytosol_0)
   Genes: kb|g.392.peg.2554 or kb|g.392.peg.4523 or kb|g.392.peg.83 or kb|g.392.peg.3602 or kb|g.392.peg.6084 or kb|g.392.peg.2890 or kb|g.392.peg.1922

4. (S)-3-Hydroxybutanoyl-CoA hydro-lyase (rxn02167_c0), EC 4.2.1.-, 4.2.1.17, 4.2.1.55
   (S)-3-Hydroxybutyryl-CoA ⇌ H2O + Crotonyl-CoA  (cytosol_0)
   Genes: kb|g.392.peg.423 or kb|g.392.peg.4227 or kb|g.392.peg.140 or kb|g.392.peg.1238 or kb|g.392.peg.1195 or kb|g.392.peg.1115

5. Butanoyl-CoA:oxygen 2-oxidoreductase (rxn00872_c0), EC 1.3.3.6, 1.3.8.1, 1.3.99.-
   Crotonyl-CoA + FADH2 → FAD + Butyryl-CoA  (cytosol_0)
   Genes: kb|g.392.peg.3807

Genes: kb|g.392.peg.423, kb|g.392.peg.4849, kb|g.392.peg.3807, kb|g.392.peg.5337, kb|g.392.peg.4227, kb|g.392.peg.140, kb|g.392.peg.1238, kb|g.392.peg.1195, kb|g.392.peg.1115, kb|g.392.peg.2554, kb|g.392.peg.4523, kb|g.392.peg.83, kb|g.392.peg.3602, kb|g.392.peg.6084, kb|g.392.peg.2890, kb|g.392.peg.1922